A KEGG organism pathway
Organism: Streptomyces tendae (Prokaryotes > Bacteria > Actinomycetota > Streptomyces)
Derived from the reference map by orthology, which does not show that the pathway is active here.
Only part of this genome's gene assignments is listed here.

Reactions:
- Nitrite => Ammonia. Ammonia + 3 NAD+ + 2 H2O <=> Nitrite + 3 NADH + 3 H+ (R00787, EC 1.7.1.15). Catalysed by nitrite reductase (NADH) large subunit: nirB (F3L20_25850); nitrite reductase (NADH) small subunit: nirD (F3L20_25855).

This pathway is Nitrogen cycle - Streptomyces tendae.
KEGG pathway stee01310
Class: Pathway map

This map is essentially the same as map00910 Nitrogen metabolism, but an emphasis here is how chemical compounds are transformed as a biogeochemical cycle and how different microorganisms are involved in specific transformation processes represented by KEGG module M numbers. They include: nitrogen fixation of converting atmospheric nitrogen to ammonia by diazotrophs, such as Rhizobium and Klebsiella, nitrification or oxidation of ammonia to nitrite and nitrate by denitrifying bacteria, such as Nitrosospira, denitrification or reduction of nitrate ultimately to molecular nitrogen by denitrifying bacteria, such as Pseudomonas, dissimilatory nitrate reduction from nitrate to ammonia by many bacteria including Enterobacteria, and annamox or anaerobic ammonium oxidation for conversion of nitrite and ammonium ion directly to molecular nitrogen by certain Planctomycetota. In the nitrogen cycle, eukaryotes are involved only in the energy-consuming assimilatory nitrate reduction. More details of organism groups responsible for each transformation step can be viewed from Taxonomy mapping.
